33036.3 (emmamglass/ProbioticsAndWomensHealth): Propanoate metabolism
Organism: Anaerococcus tetradius
5 reactions and 9 genes.
The model file names no subsystems; reactions are grouped by the subsystem or pathway that their identifiers have in BiGG, VMH, KEGG or MetaCyc, so a group may be only a fragment of its pathway.
The model names genes by KEGG entries, such as apr:Apre_0655. These are probably homologs, not this organism's own genes.

1. ATP:propanoate phosphotransferase (rxn28091_c), EC 2.7.2.1, 2.7.2.15
   Propionate + ATP <-> ADP + Propionyl phosphate  (cytosol)
   Genes: apr:Apre_0655

2. PTAALT-RXN (rxn28107_c), EC 2.3.1.-, 2.3.1.222, 2.3.1.8
   Phosphate + Propionyl-CoA <-> Propionyl phosphate + CoA  (cytosol)
   Genes: apr:Apre_1724 or csq:CSCA_4496 or rtg:NCTC13098_06494

3. 2-Hydroxybutyrate:NAD+ oxidoreductase (rxn00741_c), EC 1.1.1.27
   2-Hydroxybutyrate + NAD <-> NADH + H+ + 2-Oxobutyrate  (cytosol)
   Genes: apr:Apre_1232 or apr:Apre_1065

4. 2-Oxobutanoate formate lyase (rxn35425_c), EC 2.3.1.-, 2.3.1.54
   CoA + 2-Oxobutyrate <-> Formate + Propionyl-CoA  (cytosol)
   Genes: cbn:CbC4_2142 or csq:CSCA_5134

5. Propane-1,3-diol:NAD+ 1-oxidoreductase (rxn01710_c), EC 1.1.1.1, 1.1.1.202
   Propanal + NADH + H+ <-> Optal + NAD  (cytosol)
   Genes: ols:Olsu_0321

Genes: apr:Apre_1724, csq:CSCA_4496, rtg:NCTC13098_06494, apr:Apre_0655, apr:Apre_1232, apr:Apre_1065, cbn:CbC4_2142, csq:CSCA_5134, ols:Olsu_0321